One subsystem of 2025039.0 (lanl/friendlyNets), a genome-scale metabolic model of Pseudolactococcus reticulitermitis: 3 reactions and 4 genes.
The model file names no subsystems; reactions are grouped by the subsystem or pathway that their identifiers have in BiGG, VMH, KEGG or MetaCyc, so a group may be only a fragment of its pathway.

1. alanine racemase, EC 5.1.1.1
   L-Alanine ⇌ D-Alanine  (cytosol)
   Genes: WP_094783721.1

2. D-Alanine:2-oxoglutarate aminotransferase, EC 2.6.1.21
   2-Oxoglutarate + D-Alanine ⇌ D-Glutamate + Pyruvate  (cytosol)
   Genes: WP_094785129.1

3. D-AlanineD-Alanine ligase (ADP-forming), EC 6.3.2.4
   ATP + 2 D-Alanine → ADP + Phosphate + H+ + Ala-Ala  (cytosol)
   Genes: WP_094783949.1 or WP_094784875.1

Genes: WP_094785129.1, WP_094783721.1, WP_094783949.1, WP_094784875.1

Subsystem: D-Alanine metabolism